De Novo Triacylglycerol Biosynthesis TG(20:0/i-21:0/8:0) (SMP0160025)

Organism: Bos taurus
Category: Metabolite Pathway / Metabolic
Propagated by homology from SMP0034342

Description
A triglyceride (TG, triacylglycerol, TAG, or triacylglyceride) is an ester derived from glycerol and three fatty acids. Triglycerides are the main constituents of body fat in humans and other animals, as well as vegetable fat. They are also present in the blood to enable the bidirectional transference of adipose fat and blood glucose from the liver, and are a major component of human skin oils. (Wikipedia) De novo biosynthesis of triglycerides is also known as the phosphatidic acid pathway, and it is mainly associated with the liver and adipose tissue. All membrane-localized enzymes are coloured dark green in the image. First, dihydroxyacetone phosphate (or glycerone phosphate) from glycolysis is used by the cytosolic enzyme glycerol-3-phosphate dehydrogenase [NAD(+)] to synthesize sn-glycerol 3-phosphate. Second, the mitochondrial outer membrane enzyme glycerol-3-phosphate acyltransferase esterifies an acyl-group to the sn-1 position of sn-glycerol 3-phosphate to form 1-acyl-sn-glycerol 3-phosphate (lysophosphatidic acid or LPA). The next three steps are localized to the endoplasmic reticulum membrane. The enzyme 1-acyl-sn-glycerol-3-phosphate acyltransferase converts LPA into phosphatidic acid (1,2-diacyl-sn-glycerol 3-phosphate) by esterifying an acyl-group to the sn-2 position of the glycerol backbone. Next, magnesium-dependent phosphatidate phosphatase catalyzes the conversion of phosphatidic acid into diacylglycerol. Last, the enzyme diacylglycerol O-acyltransferase synthesizes triacylglycerol from diacylglycerol and a fatty acyl-CoA.

Reactions among these elements
1. Dihydroxyacetone phosphate + NADH => Glycerol 3-phosphate + NAD; enzyme: Glycerol-3-phosphate dehydrogenase [NAD(+)], cytoplasmic (GPD1)
2. Eicosanoyl-CoA + Glycerol 3-phosphate => Coenzyme A + LysoPA(20:0/0:0); enzyme: Glycerol-3-phosphate acyltransferase (GNPAT)
3. LysoPA(20:0/0:0) + Isoheneicosanoyl-CoA => Coenzyme A + PA(20:0/i-21:0); enzyme: 1-Acyl-sn-glycerol-3-phosphate acyltransferase (AGPAT1)
4. PA(20:0/i-21:0) + Water => DG(20:0/i-21:0/0:0) + Phosphate; enzyme: Phosphatidate phosphatase
5. DG(20:0/i-21:0/0:0) + Octanoyl-CoA => TG(20:0/i-21:0/8:0) + Coenzyme A; enzyme: Diacylglycerol O-acyltransferase

Proteins
Glycerol-3-phosphate dehydrogenase [NAD(+)], cytoplasmic (GPD1, Q5EA88)

Metabolites
Coenzyme A; DG(20:0/i-21:0/0:0); Dihydroxyacetone phosphate; Eicosanoyl-CoA; Glycerol 3-phosphate; Hydrogen Ion; Isoheneicosanoyl-CoA; LysoPA(20:0/0:0); NAD; NADH; Octanoyl-CoA; PA(20:0/i-21:0); Phosphate; TG(20:0/i-21:0/8:0); Water

References
PMID 16305752, PMID 16276094, PMID 11860120, PMID 19393038, PMID 11827942, PMID 12077321